Cardiolipin Biosynthesis CL(11:0/i-16:0/i-20:0/23:0) (SMP0188372)

Organism: Homo sapiens
Category: Metabolite Pathway / Metabolic

Description:
Cardiolipin (CL) is an important component of the inner mitochondrial membrane where it constitutes about 20% of the total lipid composition. It is essential for the optimal function of numerous enzymes that are involved in mitochondrial energy metabolism (Wikipedia). Cardiolipin biosynthesis occurs mainly in the mitochondria, but there also exists an alternative synthesis route for CDP-diacylglycerol that takes place in the endoplasmic reticulum. This second route may supplement this pathway. All membrane-localized enzymes are coloured dark green in the image. First, dihydroxyacetone phosphate (or glycerone phosphate) from glycolysis is used by the cytosolic enzyme glycerol-3-phosphate dehydrogenase [NAD(+)] to synthesize sn-glycerol 3-phosphate. Second, the mitochondrial outer membrane enzyme glycerol-3-phosphate acyltransferase esterifies an acyl-group to the sn-1 position of sn-glycerol 3-phosphate to form 1-acyl-sn-glycerol 3-phosphate (lysophosphatidic acid or LPA). Third, the enzyme 1-acyl-sn-glycerol-3-phosphate acyltransferase converts LPA into phosphatidic acid (PA or 1,2-diacyl-sn-glycerol 3-phosphate) by esterifying an acyl-group to the sn-2 position of the glycerol backbone. PA is then transferred to the inner mitochondrial membrane to continue cardiolipin synthesis. Fourth, magnesium-dependent phosphatidate cytidylyltransferase catalyzes the conversion of PA into CDP-diacylglycerol. Fifth, CDP-diacylglycerol--glycerol-3-phosphate 3-phosphatidyltransferase synthesizes phosphatidylglycerophosphate (PGP). Sixth, phosphatidylglycerophosphatase and protein-tyrosine phosphatase dephosphorylates PGP to form phosphatidylglycerol (PG). Last, cardiolipin synthase catalyzes the synthesis of cardiolipin by transferring a phosphatidyl group from a second CDP-diacylglycerol to PG. It requires a divalent metal cation cofactor.

References:
PMID 16678169, PMID 21173190, PMID 22409430, PMID 18238778, PMID 24549054, PMID 7772607, PMID 14702039, PMID 17974005